# Biosynthesis of secondary metabolites - Staphylococcus hyicus (part 1 of 2)
KEGG pathway shu01110
Organism: Staphylococcus hyicus (Prokaryotes > Bacteria > Bacilli > Staphylococcus)
Projected from a reference pathway through KEGG orthologs, so not all of it need apply to this organism.
Only part of this genome's gene assignments is listed here.
Class: Pathway map

## Valine/isoleucine biosynthesis, pyruvate => valine / 2-oxobutanoate => isoleucine (module M00019, complete in this genome)
1) Pyruvate <=> (S)-2-Acetolactate. (S)-2-Acetolactate + CO2 <=> 2 Pyruvate (R00226, EC 2.2.1.6). Catalysed by acetolactate synthase I/II/III large subunit: ilvB (SHYC_04015); acetolactate synthase I/III small subunit: ilvH (SHYC_04010).
2) (S)-2-Acetolactate <=> 3-Hydroxy-3-methyl-2-oxobutanoic acid (R05071, EC 1.1.1.86). Catalysed by ketol-acid reductoisomerase: ilvC (SHYC_04005).
3) 3-Hydroxy-3-methyl-2-oxobutanoic acid <=> (R)-2,3-Dihydroxy-3-methylbutanoate. (R)-2,3-Dihydroxy-3-methylbutanoate + NADP+ <=> 3-Hydroxy-3-methyl-2-oxobutanoic acid + NADPH + H+ (R04440, EC 1.1.1.86). Catalysed by ketol-acid reductoisomerase: ilvC.
- Alternative to steps 2-3: (S)-2-Acetolactate => (R)-2,3-Dihydroxy-3-methylbutanoate. (R)-2,3-Dihydroxy-3-methylbutanoate + NADP+ <=> (S)-2-Acetolactate + NADPH + H+ (R04439, EC 1.1.1.86). Catalysed by ketol-acid reductoisomerase: ilvC.
4) (R)-2,3-Dihydroxy-3-methylbutanoate <=> 3-Methyl-2-oxobutanoic acid. (R)-2,3-Dihydroxy-3-methylbutanoate <=> 3-Methyl-2-oxobutanoic acid + H2O (R04441, EC 4.2.1.9). Catalysed by dihydroxy-acid dehydratase: ilvD (SHYC_04020).
5) 3-Methyl-2-oxobutanoic acid <=> L-Valine. L-Valine + 2-Oxoglutarate <=> 3-Methyl-2-oxobutanoic acid + L-Glutamate (R01214, EC 2.6.1.42). Catalysed by branched-chain amino acid aminotransferase: ilvE (SHYC_10875).
6) New starting compound: 2-Oxobutanoate <=> (S)-2-Aceto-2-hydroxybutanoate. Pyruvate + 2-Oxobutanoate <=> (S)-2-Aceto-2-hydroxybutanoate + CO2 (R08648, EC 2.2.1.6). Catalysed by acetolactate synthase I/II/III large subunit: ilvB; acetolactate synthase I/III small subunit: ilvH.
7) (S)-2-Aceto-2-hydroxybutanoate <=> (R)-3-Hydroxy-3-methyl-2-oxopentanoate (R05069, EC 1.1.1.86). Catalysed by ketol-acid reductoisomerase: ilvC.
8) (R)-3-Hydroxy-3-methyl-2-oxopentanoate <=> (R)-2,3-Dihydroxy-3-methylpentanoate. (R)-2,3-Dihydroxy-3-methylpentanoate + NADP+ <=> (R)-3-Hydroxy-3-methyl-2-oxopentanoate + NADPH + H+ (R05068, EC 1.1.1.86). Catalysed by ketol-acid reductoisomerase: ilvC.
9) (R)-2,3-Dihydroxy-3-methylpentanoate <=> (S)-3-Methyl-2-oxopentanoic acid. (R)-2,3-Dihydroxy-3-methylpentanoate <=> (S)-3-Methyl-2-oxopentanoic acid + H2O (R05070, EC 4.2.1.9). Catalysed by dihydroxy-acid dehydratase: ilvD.
10) (S)-3-Methyl-2-oxopentanoic acid <=> L-Isoleucine. L-Isoleucine + 2-Oxoglutarate <=> (S)-3-Methyl-2-oxopentanoic acid + L-Glutamate (R02199, EC 2.6.1.42). Catalysed by branched-chain amino acid aminotransferase: ilvE.

## Riboflavin biosynthesis, plants and bacteria, GTP => riboflavin/FMN/FAD (module M00125, complete in this genome)
1) GTP <=> 2,5-Diamino-6-(5-phospho-D-ribosylamino)pyrimidin-4(3H)-one. GTP + 4 H2O <=> Formate + 2,5-Diamino-6-(5-phospho-D-ribosylamino)pyrimidin-4(3H)-one + 2 Orthophosphate (R00425, EC 3.5.4.25). Catalysed by 3,4-dihydroxy 2-butanone 4-phosphate synthase / GTP cyclohydrolase II: ribBA (SHYC_05790).
2) 2,5-Diamino-6-(5-phospho-D-ribosylamino)pyrimidin-4(3H)-one <=> 5-Amino-6-(5'-phosphoribosylamino)uracil. 2,5-Diamino-6-(5-phospho-D-ribosylamino)pyrimidin-4(3H)-one + H2O <=> 5-Amino-6-(5'-phosphoribosylamino)uracil + Ammonia (R03459, EC 3.5.4.26). Catalysed by diaminohydroxyphosphoribosylaminopyrimidine deaminase / 5-amino-6-(5-phosphoribosylamino)uracil reductase: ribD (SHYC_05780).
3) 5-Amino-6-(5'-phosphoribosylamino)uracil <=> 5-Amino-6-(5'-phospho-D-ribitylamino)uracil. 5-Amino-6-(5'-phospho-D-ribitylamino)uracil + NADP+ <=> 5-Amino-6-(5'-phosphoribosylamino)uracil + NADPH + H+ (R03458, EC 1.1.1.193). Catalysed by diaminohydroxyphosphoribosylaminopyrimidine deaminase / 5-amino-6-(5-phosphoribosylamino)uracil reductase: ribD.
4) 5-Amino-6-(5'-phospho-D-ribitylamino)uracil <=> 5-Amino-6-(1-D-ribitylamino)uracil. 5-Amino-6-(5'-phospho-D-ribitylamino)uracil + H2O <=> 5-Amino-6-(1-D-ribitylamino)uracil + Orthophosphate (R07280, EC 3.1.3.104). Catalysed by 5-amino-6-(5-phospho-D-ribitylamino)uracil phosphatase: SHYC_09420.
5) New starting compound: D-Ribulose 5-phosphate <=> L-3,4-Dihydroxybutan-2-one 4-phosphate. D-Ribulose 5-phosphate <=> L-3,4-Dihydroxybutan-2-one 4-phosphate + Formate (R07281, EC 4.1.99.12). Catalysed by 3,4-dihydroxy 2-butanone 4-phosphate synthase / GTP cyclohydrolase II: ribBA.
6) 5-Amino-6-(1-D-ribitylamino)uracil + L-3,4-Dihydroxybutan-2-one 4-phosphate <=> 6,7-Dimethyl-8-(D-ribityl)lumazine. 5-Amino-6-(1-D-ribitylamino)uracil + L-3,4-Dihydroxybutan-2-one 4-phosphate <=> 6,7-Dimethyl-8-(D-ribityl)lumazine + 2 H2O + Orthophosphate (R04457, EC 2.5.1.78). Catalysed by 6,7-dimethyl-8-ribityllumazine synthase: ribH (SHYC_05795).
7) 6,7-Dimethyl-8-(D-ribityl)lumazine <=> Riboflavin. 2 6,7-Dimethyl-8-(D-ribityl)lumazine <=> Riboflavin + 5-Amino-6-(1-D-ribitylamino)uracil (R00066, EC 2.5.1.9). Catalysed by riboflavin synthase: ribE (SHYC_05785).
8) Riboflavin <=> FMN. ATP + Riboflavin <=> ADP + FMN (R00549, EC 2.7.1.26). Catalysed by riboflavin kinase / FMN adenylyltransferase: ribF (SHYC_08030).
9) FMN <=> FAD. ATP + FMN <=> Diphosphate + FAD (R00161, EC 2.7.7.2). Catalysed by riboflavin kinase / FMN adenylyltransferase: ribF.

## Menaquinone biosynthesis, chorismate (+ polyprenyl-PP) => menaquinol (module M00116, complete in this genome)
1) Chorismate <=> Isochorismate (R01717, EC 5.4.4.2). Catalysed by menaquinone-specific isochorismate synthase: menF (SHYC_09140).
2) Isochorismate <=> 2-Succinyl-5-enolpyruvyl-6-hydroxy-3-cyclohexene-1-carboxylate. Isochorismate + 2-Oxoglutarate <=> 2-Succinyl-5-enolpyruvyl-6-hydroxy-3-cyclohexene-1-carboxylate + CO2 (R08165, EC 2.2.1.9). Catalysed by 2-succinyl-5-enolpyruvyl-6-hydroxy-3-cyclohexene-1-carboxylate synthase: menD (SHYC_09135).
3) 2-Succinyl-5-enolpyruvyl-6-hydroxy-3-cyclohexene-1-carboxylate <=> (1R,6R)-6-Hydroxy-2-succinylcyclohexa-2,4-diene-1-carboxylate. 2-Succinyl-5-enolpyruvyl-6-hydroxy-3-cyclohexene-1-carboxylate <=> (1R,6R)-6-Hydroxy-2-succinylcyclohexa-2,4-diene-1-carboxylate + Pyruvate (R08166, EC 4.2.99.20). Catalysed by 2-succinyl-6-hydroxy-2,4-cyclohexadiene-1-carboxylate synthase: menH (SHYC_09130).
4) (1R,6R)-6-Hydroxy-2-succinylcyclohexa-2,4-diene-1-carboxylate <=> 2-Succinylbenzoate. 2-Succinylbenzoate + H2O <=> (1R,6R)-6-Hydroxy-2-succinylcyclohexa-2,4-diene-1-carboxylate (R04031, EC 4.2.1.113). Catalysed by o-succinylbenzoate synthase: menC (SHYC_05690).
5) 2-Succinylbenzoate <=> 2-Succinylbenzoyl-CoA. ATP + 2-Succinylbenzoate + CoA <=> AMP + Diphosphate + 2-Succinylbenzoyl-CoA (R04030, EC 6.2.1.26). Catalysed by o-succinylbenzoate---CoA ligase: menE (SHYC_05685).
6) 2-Succinylbenzoyl-CoA <=> 1,4-Dihydroxy-2-naphthoyl-CoA. 2-Succinylbenzoyl-CoA <=> 1,4-Dihydroxy-2-naphthoyl-CoA + H2O (R07263, EC 4.1.3.36). Catalysed by naphthoate synthase: menB (SHYC_09125).
7) 1,4-Dihydroxy-2-naphthoyl-CoA <=> 1,4-Dihydroxy-2-naphthoate. 1,4-Dihydroxy-2-naphthoyl-CoA + H2O <=> 1,4-Dihydroxy-2-naphthoate + CoA (R07262, EC 3.1.2.28). Catalysed by 1,4-dihydroxy-2-naphthoyl-CoA hydrolase: SHYC_09555.
8) 1,4-Dihydroxy-2-naphthoate + all-trans-Polyprenyl diphosphate <=> Demethylmenaquinol. all-trans-Polyprenyl diphosphate + 1,4-Dihydroxy-2-naphthoate <=> Demethylmenaquinol + Diphosphate + CO2 (R10757, EC 2.5.1.74). Catalysed by 1,4-dihydroxy-2-naphthoate polyprenyltransferase: menA (SHYC_09145).
9) Demethylmenaquinol <=> Menaquinol. Demethylmenaquinol + S-Adenosyl-L-methionine <=> Menaquinol + S-Adenosyl-L-homocysteine (R09736, EC 2.1.1.163). Catalysed by demethylmenaquinone methyltransferase / 2-methoxy-6-polyprenyl-1,4-benzoquinol methylase: ubiE (SHYC_07185).

## C5 isoprenoid biosynthesis, non-mevalonate pathway (module M00096, complete in this genome)
1) D-Glyceraldehyde 3-phosphate + Pyruvate <=> 1-Deoxy-D-xylulose 5-phosphate. Pyruvate + D-Glyceraldehyde 3-phosphate <=> 1-Deoxy-D-xylulose 5-phosphate + CO2 (R05636, EC 2.2.1.7). Catalysed by 1-deoxy-D-xylulose-5-phosphate synthase: dxs (SHYC_06975).
2) 1-Deoxy-D-xylulose 5-phosphate <=> 2-C-Methyl-D-erythritol 4-phosphate. 2-C-Methyl-D-erythritol 4-phosphate + NADP+ <=> 1-Deoxy-D-xylulose 5-phosphate + NADPH + H+ (R05688, EC 1.1.1.267). Catalysed by 1-deoxy-D-xylulose-5-phosphate reductoisomerase: dxr (SHYC_08090).
3) 2-C-Methyl-D-erythritol 4-phosphate <=> 4-(Cytidine 5'-diphospho)-2-C-methyl-D-erythritol. 2-C-Methyl-D-erythritol 4-phosphate + CTP <=> 4-(Cytidine 5'-diphospho)-2-C-methyl-D-erythritol + Diphosphate (R05633, EC 2.7.7.60). Catalysed by 2-C-methyl-D-erythritol 4-phosphate cytidylyltransferase: ispD (SHYC_11010).
4) 4-(Cytidine 5'-diphospho)-2-C-methyl-D-erythritol <=> 2-Phospho-4-(cytidine 5'-diphospho)-2-C-methyl-D-erythritol. 4-(Cytidine 5'-diphospho)-2-C-methyl-D-erythritol + ATP <=> 2-Phospho-4-(cytidine 5'-diphospho)-2-C-methyl-D-erythritol + ADP (R05634, EC 2.7.1.148). Catalysed by 4-diphosphocytidyl-2-C-methyl-D-erythritol kinase: ispE (SHYC_11270).
5) 2-Phospho-4-(cytidine 5'-diphospho)-2-C-methyl-D-erythritol <=> 2-C-Methyl-D-erythritol 2,4-cyclodiphosphate. 2-Phospho-4-(cytidine 5'-diphospho)-2-C-methyl-D-erythritol <=> 2-C-Methyl-D-erythritol 2,4-cyclodiphosphate + CMP (R05637, EC 4.6.1.12). Catalysed by 2-C-methyl-D-erythritol 2,4-cyclodiphosphate synthase: ispF (SHYC_11005).
6) 2-C-Methyl-D-erythritol 2,4-cyclodiphosphate <=> 1-Hydroxy-2-methyl-2-butenyl 4-diphosphate. 2-C-Methyl-D-erythritol 2,4-cyclodiphosphate + 2 Reduced ferredoxin <=> 1-Hydroxy-2-methyl-2-butenyl 4-diphosphate + H2O + 2 Oxidized ferredoxin (R08689, EC 1.17.7.1). Catalysed by (E)-4-hydroxy-3-methylbut-2-enyl-diphosphate synthase: ispG (SHYC_06785). Alternatively: 1-Hydroxy-2-methyl-2-butenyl 4-diphosphate + H2O + Oxidized flavodoxin <=> 2-C-Methyl-D-erythritol 2,4-cyclodiphosphate + Reduced flavodoxin (R10859, EC 1.17.7.3). Catalysed by (E)-4-hydroxy-3-methylbut-2-enyl-diphosphate synthase: ispG.
7) 1-Hydroxy-2-methyl-2-butenyl 4-diphosphate <=> Isopentenyl diphosphate. 1-Hydroxy-2-methyl-2-butenyl 4-diphosphate + 2 Reduced ferredoxin + 2 H+ <=> Isopentenyl diphosphate + 2 Oxidized ferredoxin + H2O (R05884, EC 1.17.7.4). Catalysed by 4-hydroxy-3-methylbut-2-en-1-yl diphosphate reductase: ispH (SHYC_06755).
8) Isopentenyl diphosphate <=> Dimethylallyl diphosphate (R01123, EC 5.3.3.2). Catalysed by isopentenyl-diphosphate Delta-isomerase: fni (SHYC_02690).

## Shikimate pathway, phosphoenolpyruvate + erythrose-4P => chorismate (module M00022, complete in this genome)
1) Phosphoenolpyruvate + D-Erythrose 4-phosphate <=> 2-Dehydro-3-deoxy-D-arabino-heptonate 7-phosphate. Phosphoenolpyruvate + D-Erythrose 4-phosphate + H2O <=> 2-Dehydro-3-deoxy-D-arabino-heptonate 7-phosphate + Orthophosphate (R01826, EC 2.5.1.54). Catalysed by 3-deoxy-7-phosphoheptulonate synthase / chorismate mutase: SHYC_05950.
2) 2-Dehydro-3-deoxy-D-arabino-heptonate 7-phosphate <=> 3-Dehydroquinate. 2-Dehydro-3-deoxy-D-arabino-heptonate 7-phosphate <=> 3-Dehydroquinate + Orthophosphate (R03083, EC 4.2.3.4). Catalysed by 3-dehydroquinate synthase: aroB (SHYC_07205).
3) 3-Dehydroquinate <=> 3-Dehydroshikimate. 3-Dehydroquinate <=> 3-Dehydroshikimate + H2O (R03084, EC 4.2.1.10). Catalysed by 3-dehydroquinate dehydratase I: aroD (SHYC_09755).
4) 3-Dehydroshikimate <=> Shikimate. Shikimate + NADP+ <=> 3-Dehydroshikimate + NADPH + H+ (R02413, EC 1.1.1.25). Catalysed by shikimate dehydrogenase: aroE (SHYC_06570).
5) Shikimate <=> Shikimate 3-phosphate. ATP + Shikimate <=> ADP + Shikimate 3-phosphate (R02412, EC 2.7.1.71). Catalysed by shikimate kinase: aroK (SHYC_06890).
6) Shikimate 3-phosphate <=> 5-O-(1-Carboxyvinyl)-3-phosphoshikimate. Phosphoenolpyruvate + Shikimate 3-phosphate <=> Orthophosphate + 5-O-(1-Carboxyvinyl)-3-phosphoshikimate (R03460, EC 2.5.1.19). Catalysed by 3-phosphoshikimate 1-carboxyvinyltransferase: aroA (SHYC_07210).
7) 5-O-(1-Carboxyvinyl)-3-phosphoshikimate <=> Chorismate. 5-O-(1-Carboxyvinyl)-3-phosphoshikimate <=> Chorismate + Orthophosphate (R01714, EC 4.2.3.5). Catalysed by chorismate synthase: aroC (SHYC_07200).

## Tryptophan biosynthesis, chorismate => tryptophan (module M00023, complete in this genome)
1) Chorismate <=> Anthranilate. Chorismate + Ammonia <=> Anthranilate + Pyruvate + H2O (R00985, EC 4.1.3.27). Catalysed by anthranilate synthase component I: trpE (SHYC_02215); anthranilate synthase component II: trpG (SHYC_02220). Alternatively: Chorismate + L-Glutamine <=> Anthranilate + Pyruvate + L-Glutamate (R00986, EC 4.1.3.27). Catalysed by anthranilate synthase component I: trpE; anthranilate synthase component II: trpG.
2) Anthranilate <=> N-(5-Phospho-D-ribosyl)anthranilate. N-(5-Phospho-D-ribosyl)anthranilate + Diphosphate <=> Anthranilate + 5-Phospho-alpha-D-ribose 1-diphosphate (R01073, EC 2.4.2.18). Catalysed by anthranilate phosphoribosyltransferase: trpD (SHYC_02225).
3) N-(5-Phospho-D-ribosyl)anthranilate <=> 1-(2-Carboxyphenylamino)-1-deoxy-D-ribulose 5-phosphate (R03509, EC 5.3.1.24). Catalysed by phosphoribosylanthranilate isomerase: trpF (SHYC_02235).
4) 1-(2-Carboxyphenylamino)-1-deoxy-D-ribulose 5-phosphate <=> Indoleglycerol phosphate. 1-(2-Carboxyphenylamino)-1-deoxy-D-ribulose 5-phosphate <=> Indoleglycerol phosphate + CO2 + H2O (R03508, EC 4.1.1.48). Catalysed by indole-3-glycerol phosphate synthase: trpC (SHYC_02230).
5) Indoleglycerol phosphate <=> L-Tryptophan. L-Serine + Indoleglycerol phosphate <=> L-Tryptophan + D-Glyceraldehyde 3-phosphate + H2O (R02722, EC 4.2.1.20). Catalysed by tryptophan synthase alpha chain: trpA (SHYC_02245); tryptophan synthase beta chain: trpB (SHYC_02240).

## Staphyloferrin B biosynthesis, L-serine => staphyloferrin B (module M00875, complete in this genome)
1) L-Serine <=> O-Phospho-L-serine. ATP + L-Serine <=> ADP + O-Phospho-L-serine (R12344, EC 2.7.1.225). Catalysed by L-serine kinase (ATP) / ParB family transcriptional regulator, heme-responsive regulator: sbnI (SHYC_00395).
2) O-Phospho-L-serine <=> N-[(2S)-2-Amino-2-carboxyethyl]-L-glutamate. O-Phospho-L-serine + L-Glutamate <=> N-[(2S)-2-Amino-2-carboxyethyl]-L-glutamate + Orthophosphate (R11705, EC 2.5.1.140). Catalysed by N-(2-amino-2-carboxyethyl)-L-glutamate synthase: sbnA (SHYC_00355).
3) N-[(2S)-2-Amino-2-carboxyethyl]-L-glutamate <=> L-2,3-Diaminopropanoate. N-[(2S)-2-Amino-2-carboxyethyl]-L-glutamate + NAD+ + H2O <=> 2-Oxoglutarate + L-2,3-Diaminopropanoate + NADH + H+ (R11655, EC 1.5.1.51). Catalysed by N-[(2S)-2-amino-2-carboxyethyl]-L-glutamate dehydrogenase: sbnB (SHYC_00360).
4) L-2,3-Diaminopropanoate + Citrate <=> 2-[(L-Alanin-3-ylcarbamoyl)methyl]-2-hydroxybutanedioate. ATP + L-2,3-Diaminopropanoate + Citrate <=> AMP + Diphosphate + 2-[(L-Alanin-3-ylcarbamoyl)methyl]-2-hydroxybutanedioate (R12308, EC 6.3.2.54). Catalysed by L-2,3-diaminopropanoate---citrate ligase: sbnE (SHYC_00375).
5) 2-[(L-Alanin-3-ylcarbamoyl)methyl]-2-hydroxybutanedioate <=> 2-[(2-Aminoethylcarbamoyl)methyl]-2-hydroxybutanedioate. 2-[(L-Alanin-3-ylcarbamoyl)methyl]-2-hydroxybutanedioate <=> 2-[(2-Aminoethylcarbamoyl)methyl]-2-hydroxybutanedioate + CO2 (R12309, EC 4.1.1.117). Catalysed by 2-[(L-alanin-3-ylcarbamoyl)methyl]-2-hydroxybutanedioate decarboxylase: sbnH (SHYC_00390).
6) 2-[(2-Aminoethylcarbamoyl)methyl]-2-hydroxybutanedioate <=> 2-[(L-Alanin-3-ylcarbamoyl)methyl]-3-(2-aminoethylcarbamoyl)-2-hydroxypropanoate. ATP + 2-[(2-Aminoethylcarbamoyl)methyl]-2-hydroxybutanedioate + L-2,3-Diaminopropanoate <=> AMP + Diphosphate + 2-[(L-Alanin-3-ylcarbamoyl)methyl]-3-(2-aminoethylcarbamoyl)-2-hydroxypropanoate (R12311, EC 6.3.2.55). Catalysed by 2-[(L-alanin-3-ylcarbamoyl)methyl]-3-(2-aminoethylcarbamoyl)-2-hydroxypropanoate/diaminobutyryl-citryl-ethanolamine synthase: sbnF (SHYC_00380).
7) 2-[(L-Alanin-3-ylcarbamoyl)methyl]-3-(2-aminoethylcarbamoyl)-2-hydroxypropanoate <=> Staphyloferrin B. Reaction R12312.

## Pantothenate biosynthesis, valine/L-aspartate => pantothenate (module M00119, complete in this genome)
1) L-Valine <=> 3-Methyl-2-oxobutanoic acid. Reaction R01214 (ilvE), as in step 5 of module M00019.
2) 3-Methyl-2-oxobutanoic acid <=> 2-Dehydropantoate. 5,10-Methylenetetrahydrofolate + 3-Methyl-2-oxobutanoic acid + H2O <=> Tetrahydrofolate + 2-Dehydropantoate (R01226, EC 2.1.2.11). Catalysed by 3-methyl-2-oxobutanoate hydroxymethyltransferase: panB (SHYC_11580).
3) 2-Dehydropantoate <=> (R)-Pantoate. (R)-Pantoate + NADP+ <=> 2-Dehydropantoate + NADPH + H+ (R02472, EC 1.1.1.169). Catalysed by 2-dehydropantoate 2-reductase: apbA (SHYC_01460), panE (SHYC_11585).
4) New starting compound: L-Aspartate <=> beta-Alanine. L-Aspartate <=> beta-Alanine + CO2 (R00489, EC 4.1.1.11). Catalysed by aspartate 1-decarboxylase: panD (SHYC_11570).
5) (R)-Pantoate + beta-Alanine <=> Pantothenate. ATP + (R)-Pantoate + beta-Alanine <=> AMP + Diphosphate + Pantothenate (R02473, EC 6.3.2.1). Catalysed by pantoate--beta-alanine ligase: panC (SHYC_11575).

## Leucine biosynthesis, 2-oxoisovalerate => 2-oxoisocaproate (module M00432, complete in this genome)
1) 3-Methyl-2-oxobutanoic acid + Acetyl-CoA <=> alpha-Isopropylmalate. alpha-Isopropylmalate + CoA <=> Acetyl-CoA + 3-Methyl-2-oxobutanoic acid + H2O (R01213, EC 2.3.3.13). Catalysed by 2-isopropylmalate synthase: leuA (SHYC_04000).
2) alpha-Isopropylmalate <=> (2R,3S)-3-Isopropylmalate. alpha-Isopropylmalate <=> 2-Isopropylmaleate + H2O (R03968, EC 4.2.1.33). Catalysed by 3-isopropylmalate/(R)-2-methylmalate dehydratase large subunit: leuC (SHYC_03990); 3-isopropylmalate/(R)-2-methylmalate dehydratase small subunit: leuD (SHYC_03985). Then: (2R,3S)-3-Isopropylmalate <=> 2-Isopropylmaleate + H2O (R04001, EC 4.2.1.33). Catalysed by 3-isopropylmalate/(R)-2-methylmalate dehydratase large subunit: leuC; 3-isopropylmalate/(R)-2-methylmalate dehydratase small subunit: leuD.
3) (2R,3S)-3-Isopropylmalate => 4-Methyl-2-oxopentanoate. (2R,3S)-3-Isopropylmalate + NAD+ <=> (2S)-2-Isopropyl-3-oxosuccinate + NADH + H+ (R04426, EC 1.1.1.85). Catalysed by 3-isopropylmalate dehydrogenase: leuB (SHYC_03995). Then: 4-Methyl-2-oxopentanoate + CO2 <=> (2S)-2-Isopropyl-3-oxosuccinate (R01652). Non-enzymatic.

## C10-C20 isoprenoid biosynthesis, bacteria (module M00364, complete in this genome)
1) Dimethylallyl diphosphate + Isopentenyl diphosphate <=> Geranyl diphosphate. Dimethylallyl diphosphate + Isopentenyl diphosphate <=> Diphosphate + Geranyl diphosphate (R01658, EC 2.5.1.1). Catalysed by geranylgeranyl diphosphate synthase, type II: SHYC_06970.
2) Geranyl diphosphate + Isopentenyl diphosphate <=> trans,trans-Farnesyl diphosphate. Geranyl diphosphate + Isopentenyl diphosphate <=> Diphosphate + trans,trans-Farnesyl diphosphate (R02003, EC 2.5.1.10). Catalysed by geranylgeranyl diphosphate synthase, type II: SHYC_06970.
3) trans,trans-Farnesyl diphosphate + Isopentenyl diphosphate <=> Geranylgeranyl diphosphate. trans,trans-Farnesyl diphosphate + Isopentenyl diphosphate <=> Diphosphate + Geranylgeranyl diphosphate (R02061, EC 2.5.1.29). Catalysed by geranylgeranyl diphosphate synthase, type II: SHYC_06970.

## Cysteine biosynthesis, serine => cysteine (module M00021, complete in this genome)
1) L-Serine <=> O-Acetyl-L-serine. L-Serine + Acetyl-CoA <=> O-Acetyl-L-serine + CoA (R00586, EC 2.3.1.30). Catalysed by serine O-acetyltransferase: cysE (SHYC_10995).
2) O-Acetyl-L-serine + Hydrogen sulfide <=> L-Cysteine. O-Acetyl-L-serine + Hydrogen sulfide <=> L-Cysteine + Acetate (R00897, EC 2.5.1.47). Catalysed by cysteine synthase: cysK (SHYC_11180).

## Histidine biosynthesis, PRPP => histidine (module M00026, partly present)
1) 5-Phospho-alpha-D-ribose 1-diphosphate <=> 1-(5-Phospho-D-ribosyl)-ATP. 1-(5-Phospho-D-ribosyl)-ATP + Diphosphate <=> ATP + 5-Phospho-alpha-D-ribose 1-diphosphate (R01071, EC 2.4.2.17). Catalysed by ATP phosphoribosyltransferase: hisG (SHYC_01715).
2) 1-(5-Phospho-D-ribosyl)-ATP <=> Phosphoribosyl-AMP. 1-(5-Phospho-D-ribosyl)-ATP + H2O <=> Phosphoribosyl-AMP + Diphosphate (R04035, EC 3.6.1.31). Catalysed by phosphoribosyl-AMP cyclohydrolase / phosphoribosyl-ATP pyrophosphohydrolase: hisIE (SHYC_01680).
3) Phosphoribosyl-AMP <=> 5-(5-Phospho-D-ribosylaminoformimino)-1-(5-phosphoribosyl)-imidazole-4-carboxamide. Phosphoribosyl-AMP + H2O <=> 5-(5-Phospho-D-ribosylaminoformimino)-1-(5-phosphoribosyl)-imidazole-4-carboxamide (R04037, EC 3.5.4.19). Catalysed by phosphoribosyl-AMP cyclohydrolase / phosphoribosyl-ATP pyrophosphohydrolase: hisIE.
4) 5-(5-Phospho-D-ribosylaminoformimino)-1-(5-phosphoribosyl)-imidazole-4-carboxamide <=> N-(5'-Phospho-D-1'-ribulosylformimino)-5-amino-1-(5''-phospho-D-ribosyl)-4-imidazolecarboxamide (R04640, EC 5.3.1.16). Catalysed by phosphoribosylformimino-5-aminoimidazole carboxamide ribotide isomerase: hisA (SHYC_01690).
5) N-(5'-Phospho-D-1'-ribulosylformimino)-5-amino-1-(5''-phospho-D-ribosyl)-4-imidazolecarboxamide <=> D-erythro-1-(Imidazol-4-yl)glycerol 3-phosphate. N-(5'-Phospho-D-1'-ribulosylformimino)-5-amino-1-(5''-phospho-D-ribosyl)-4-imidazolecarboxamide + L-Glutamine <=> D-erythro-1-(Imidazol-4-yl)glycerol 3-phosphate + 1-(5'-Phosphoribosyl)-5-amino-4-imidazolecarboxamide + L-Glutamate (R04558, EC 4.3.2.10). Catalysed by imidazole glycerol-phosphate synthase subunit HisF: hisF (SHYC_01685); imidazole glycerol-phosphate synthase subunit HisH: hisH (SHYC_01695).
6) D-erythro-1-(Imidazol-4-yl)glycerol 3-phosphate <=> 3-(Imidazol-4-yl)-2-oxopropyl phosphate. D-erythro-1-(Imidazol-4-yl)glycerol 3-phosphate <=> 3-(Imidazol-4-yl)-2-oxopropyl phosphate + H2O (R03457, EC 4.2.1.19). Catalysed by imidazoleglycerol-phosphate dehydratase: hisB (SHYC_01700).
7) 3-(Imidazol-4-yl)-2-oxopropyl phosphate <=> L-Histidinol phosphate. L-Histidinol phosphate + 2-Oxoglutarate <=> 3-(Imidazol-4-yl)-2-oxopropyl phosphate + L-Glutamate (R03243, EC 2.6.1.9). Catalysed by histidinol-phosphate aminotransferase: hisC (SHYC_01705), hisC-2 (SHYC_10100).
8) L-Histidinol phosphate <=> L-Histidinol. Reaction R03013.
9) L-Histidinol <=> L-Histidinal. L-Histidinol + NAD+ <=> L-Histidinal + NADH + H+ (R03012, EC 1.1.1.23). Catalysed by histidinol dehydrogenase: hisD (SHYC_01710).
10) L-Histidinal <=> L-Histidine. L-Histidinal + H2O + NAD+ <=> L-Histidine + NADH + H+ (R01163, EC 1.1.1.23). Catalysed by histidinol dehydrogenase: hisD.

## Heme biosynthesis, plants and bacteria, glutamate => heme (module M00121, partly present)
1) L-Glutamate <=> L-Glutamyl-tRNA(Glu). Reaction R05578.
2) L-Glutamyl-tRNA(Glu) <=> (S)-4-Amino-5-oxopentanoate. L-Glutamyl-tRNA(Glu) + NADPH + H+ <=> (S)-4-Amino-5-oxopentanoate + tRNA(Glu) + NADP+ (R04109, EC 1.2.1.70). Catalysed by glutamyl-tRNA reductase: hemA (SHYC_06255).
3) (S)-4-Amino-5-oxopentanoate <=> 5-Aminolevulinate. 5-Aminolevulinate <=> (S)-4-Amino-5-oxopentanoate (R02272, EC 5.4.3.8). Catalysed by glutamate-1-semialdehyde 2,1-aminomutase: hemL-1 (SHYC_04520), hemL-2 (SHYC_06280).
4) 5-Aminolevulinate <=> Porphobilinogen. 2 5-Aminolevulinate <=> Porphobilinogen + 2 H2O (R00036, EC 4.2.1.24). Catalysed by porphobilinogen synthase: hemB (SHYC_06275).
5) Porphobilinogen <=> Hydroxymethylbilane. 4 Porphobilinogen + H2O <=> Hydroxymethylbilane + 4 Ammonia (R00084, EC 2.5.1.61). Catalysed by hydroxymethylbilane synthase: hemC (SHYC_06265).
6) Hydroxymethylbilane <=> Uroporphyrinogen III. Hydroxymethylbilane <=> Uroporphyrinogen III + H2O (R03165, EC 4.2.1.75). Catalysed by uroporphyrinogen-III synthase: hemD (SHYC_06270).
7) Uroporphyrinogen III <=> Coproporphyrinogen III. Uroporphyrinogen III <=> Coproporphyrinogen III + 4 CO2 (R03197, EC 4.1.1.37). Catalysed by uroporphyrinogen decarboxylase: hemE (SHYC_05560).
8) Coproporphyrinogen III <=> Protoporphyrinogen IX. Reaction R03220 or R06895.
9) Protoporphyrinogen IX <=> Protoporphyrin. Protoporphyrinogen IX + 3 Oxygen <=> Protoporphyrin + 3 Hydrogen peroxide (R03222, EC 1.3.3.4). Catalysed by protoporphyrinogen/coproporphyrinogen III oxidase: hemY (SHYC_05570).
10) Protoporphyrin <=> Heme. Protoporphyrin + Fe2+ <=> Heme + 2 H+ (R00310, EC 4.98.1.1). Catalysed by protoporphyrin/coproporphyrin ferrochelatase: hemH (SHYC_05565).

## Siroheme biosynthesis, glutamyl-tRNA => siroheme (module M00846, partly present)
1) L-Glutamyl-tRNA(Glu) <=> (S)-4-Amino-5-oxopentanoate. Reaction R04109 (hemA), as in step 2 of module M00121.
2) (S)-4-Amino-5-oxopentanoate <=> 5-Aminolevulinate. Reaction R02272 (hemL-1, hemL-2), as in step 3 of module M00121.
3) 5-Aminolevulinate <=> Porphobilinogen. Reaction R00036 (hemB), as in step 4 of module M00121.
4) Porphobilinogen <=> Hydroxymethylbilane. Reaction R00084 (hemC), as in step 5 of module M00121.
5) Hydroxymethylbilane <=> Uroporphyrinogen III. Reaction R03165 (hemD), as in step 6 of module M00121.
6) Uroporphyrinogen III <=> Precorrin 2. 2 S-Adenosyl-L-methionine + Uroporphyrinogen III <=> 2 S-Adenosyl-L-homocysteine + Precorrin 2 (R03194, EC 2.1.1.107). Catalysed by uroporphyrin-III C-methyltransferase: cobA (SHYC_02460).
7) Precorrin 2 <=> Sirohydrochlorin. Precorrin 2 + NAD+ <=> Sirohydrochlorin + NADH + H+ (R03947, EC 1.3.1.76). Catalysed by precorrin-2 dehydrogenase: sirC (SHYC_02445).
8) Sirohydrochlorin <=> Siroheme. Reaction R02864.

## Lysine biosynthesis, DAP aminotransferase pathway, aspartate => lysine (module M00527, partly present)
1) L-Aspartate <=> 4-Phospho-L-aspartate. Reaction R00480.
2) 4-Phospho-L-aspartate <=> L-Aspartate 4-semialdehyde. L-Aspartate 4-semialdehyde + Orthophosphate + NADP+ <=> 4-Phospho-L-aspartate + NADPH + H+ (R02291, EC 1.2.1.11). Catalysed by aspartate-semialdehyde dehydrogenase: asd (SHYC_07510).
3) L-Aspartate 4-semialdehyde <=> (2S,4S)-4-Hydroxy-2,3,4,5-tetrahydrodipicolinate. L-Aspartate 4-semialdehyde + Pyruvate <=> (2S,4S)-4-Hydroxy-2,3,4,5-tetrahydrodipicolinate + H2O (R10147, EC 4.3.3.7). Catalysed by 4-hydroxy-tetrahydrodipicolinate synthase: dapA (SHYC_07505).
4) (2S,4S)-4-Hydroxy-2,3,4,5-tetrahydrodipicolinate <=> 2,3,4,5-Tetrahydrodipicolinate. 2,3,4,5-Tetrahydrodipicolinate + NAD+ + H2O <=> (2S,4S)-4-Hydroxy-2,3,4,5-tetrahydrodipicolinate + NADH + H+ (R04198, EC 1.17.1.8). Catalysed by 4-hydroxy-tetrahydrodipicolinate reductase: dapB (SHYC_07500). Alternatively: 2,3,4,5-Tetrahydrodipicolinate + NADP+ + H2O <=> (2S,4S)-4-Hydroxy-2,3,4,5-tetrahydrodipicolinate + NADPH + H+ (R04199, EC 1.17.1.8). Catalysed by 4-hydroxy-tetrahydrodipicolinate reductase: dapB.
5) 2,3,4,5-Tetrahydrodipicolinate <=> LL-2,6-Diaminoheptanedioate. Reaction R07613.
6) LL-2,6-Diaminoheptanedioate <=> meso-2,6-Diaminoheptanedioate. Reaction R02735.
7) meso-2,6-Diaminoheptanedioate <=> L-Lysine. meso-2,6-Diaminoheptanedioate <=> L-Lysine + CO2 (R00451, EC 4.1.1.20). Catalysed by diaminopimelate decarboxylase: lysA (SHYC_07480).

## Threonine biosynthesis, aspartate => homoserine => threonine (module M00018, partly present)
1) L-Aspartate <=> 4-Phospho-L-aspartate. Reaction R00480.
2) 4-Phospho-L-aspartate <=> L-Aspartate 4-semialdehyde. Reaction R02291 (asd), as in step 2 of module M00527.
3) L-Aspartate 4-semialdehyde <=> L-Homoserine. L-Homoserine + NAD+ <=> L-Aspartate 4-semialdehyde + NADH + H+ (R01773, EC 1.1.1.3). Catalysed by homoserine dehydrogenase: hom (SHYC_07755). Alternatively: L-Homoserine + NADP+ <=> L-Aspartate 4-semialdehyde + NADPH + H+ (R01775, EC 1.1.1.3). Catalysed by homoserine dehydrogenase: hom.
4) L-Homoserine <=> O-Phospho-L-homoserine. ATP + L-Homoserine <=> ADP + O-Phospho-L-homoserine (R01771, EC 2.7.1.39). Catalysed by homoserine kinase: thrB (SHYC_07745).
5) O-Phospho-L-homoserine <=> L-Threonine. O-Phospho-L-homoserine + H2O <=> L-Threonine + Orthophosphate (R01466, EC 4.2.3.1). Catalysed by threonine synthase: thrC (SHYC_07750).

## Ornithine-ammonia cycle (module M00978, partly present)
1) Ammonia <=> L-Glutamine. ATP + L-Glutamate + Ammonia <=> ADP + Orthophosphate + L-Glutamine (R00253, EC 6.3.1.2). Catalysed by glutamine synthetase: glnA (SHYC_07830).
2) L-Glutamine <=> Carbamoyl phosphate. 2 ATP + L-Glutamine + HCO3- + H2O <=> 2 ADP + Orthophosphate + L-Glutamate + Carbamoyl phosphate (R00575, EC 6.3.5.5). Catalysed by carbamoyl-phosphate synthase large subunit: carB (SHYC_08415); carbamoyl-phosphate synthase small subunit: carA (SHYC_08420).
3) Carbamoyl phosphate <=> L-Citrulline. Carbamoyl phosphate + L-Ornithine <=> Orthophosphate + L-Citrulline (R01398, EC 2.1.3.3). Catalysed by ornithine carbamoyltransferase: arcB-1 (SHYC_00855), arcB-2 (SHYC_01675).
4) L-Citrulline <=> N-(L-Arginino)succinate. ATP + L-Citrulline + L-Aspartate <=> AMP + Diphosphate + N-(L-Arginino)succinate (R01954, EC 6.3.4.5). Catalysed by argininosuccinate synthase: argG (SHYC_09465).
5) N-(L-Arginino)succinate <=> L-Arginine. N-(L-Arginino)succinate <=> Fumarate + L-Arginine (R01086, EC 4.3.2.1). Catalysed by argininosuccinate lyase: argH (SHYC_09470).
6) L-Arginine <=> CO2 + Ammonia. Reaction R13308.

## Glyoxylate cycle (module M00012, partly present)
1) Acetyl-CoA + Oxaloacetate <=> Citrate. Citrate + CoA <=> Acetyl-CoA + H2O + Oxaloacetate (R00351, EC 2.3.3.1, 2.3.3.5). Catalysed by citrate synthase: citZ (SHYC_06150).
2) Citrate <=> cis-Aconitate. Citrate <=> cis-Aconitate + H2O (R01325, EC 4.2.1.3). Catalysed by aconitate hydratase: acnA (SHYC_07640).
3) cis-Aconitate <=> Isocitrate. Isocitrate <=> cis-Aconitate + H2O (R01900, EC 4.2.1.3). Catalysed by aconitate hydratase: acnA.
4) Isocitrate <=> Glyoxylate. Reaction R00479.
5) Acetyl-CoA + Glyoxylate => (S)-Malate. Reaction R00472 or R00473 then R10612.
6) (S)-Malate <=> Oxaloacetate. (S)-Malate + NAD+ <=> Oxaloacetate + NADH + H+ (R00342, EC 1.1.1.37). Catalysed by malate dehydrogenase: SHYC_10245.

## Phenylalanine biosynthesis, chorismate => phenylpyruvate => phenylalanine (module M00024, partly present)
1) Chorismate <=> Prephenate (R01715, EC 5.4.99.5). Catalysed by chorismate mutase: SHYC_06355; 3-deoxy-7-phosphoheptulonate synthase / chorismate mutase: SHYC_05950.
2) Prephenate <=> Phenylpyruvate. Prephenate <=> Phenylpyruvate + H2O + CO2 (R01373, EC 4.2.1.51). Catalysed by prephenate dehydratase: pheA (SHYC_04250).
3) Phenylpyruvate <=> L-Phenylalanine. L-Phenylalanine + 2-Oxoglutarate <=> Phenylpyruvate + L-Glutamate (R00694, EC 2.6.1.9). Catalysed by histidinol-phosphate aminotransferase: hisC, hisC-2.

## Further reactions
- 3-Oxo-OPC8-CoA <=> OPC6-CoA. OPC6-CoA + Acetyl-CoA <=> CoA + 3-Oxo-OPC8-CoA (R07891, EC 2.3.1.16). Catalysed by acetyl-CoA acyltransferase: fadA (SHYC_01135).
- 3-Oxo-OPC6-CoA <=> OPC4-CoA. OPC4-CoA + Acetyl-CoA <=> CoA + 3-Oxo-OPC6-CoA (R07895, EC 2.3.1.16). Catalysed by acetyl-CoA acyltransferase: fadA.
- 3-Oxo-OPC4-CoA <=> (+)-7-Isojasmonic acid CoA. (+)-7-Isojasmonic acid CoA + Acetyl-CoA <=> CoA + 3-Oxo-OPC4-CoA (R07899, EC 2.3.1.16). Catalysed by acetyl-CoA acyltransferase: fadA.
- Acetyl-CoA <=> Acetoacetyl-CoA. 2 Acetyl-CoA <=> CoA + Acetoacetyl-CoA (R00238, EC 2.3.1.16, 2.3.1.9). Catalysed by acetyl-CoA C-acetyltransferase: vraB (SHYC_10780); acetyl-CoA acyltransferase: fadA.
- 2-Phosphoglycolate <=> Glycolate. 2-Phosphoglycolate + H2O <=> Glycolate + Orthophosphate (R01334, EC 3.1.3.18). Catalysed by phosphoglycolate phosphatase: SHYC_10860.
- Glycolate + Oxygen <=> Glyoxylate + Hydrogen peroxide (R00475, EC 1.1.3.15). Catalysed by glycolate dehydrogenase FAD-linked subunit: SHYC_02265; glycolate dehydrogenase iron-sulfur subunit: SHYC_02270.
- Hydrogen peroxide <=> Oxygen. 2 Hydrogen peroxide <=> Oxygen + 2 H2O (R00009, EC 1.11.1.6). Catalysed by catalase: katE (SHYC_02080), katA (SHYC_07725).
- Glycine <=> L-Serine. 5,10-Methylenetetrahydrofolate + Glycine + H2O <=> Tetrahydrofolate + L-Serine (R00945, EC 2.1.2.1). Catalysed by glycine hydroxymethyltransferase: glyA (SHYC_03715).
- Hydroxypyruvate <=> D-Glycerate. D-Glycerate + NAD+ <=> Hydroxypyruvate + NADH + H+ (R01388, EC 1.1.1.26). Catalysed by glyoxylate reductase: SHYC_09630.
- Glycine <=> Ammonia. Glycine + Tetrahydrofolate + NAD+ <=> 5,10-Methylenetetrahydrofolate + Ammonia + CO2 + NADH + H+ (R01221, EC 1.4.1.27). Catalysed by glycine cleavage system P protein (glycine dehydrogenase) subunit 1: gcvPA (SHYC_06900); glycine cleavage system P protein (glycine dehydrogenase) subunit 2: gcvPB (SHYC_06905); dihydrolipoyl dehydrogenase: lpd (SHYC_07000), pdhD (SHYC_08830); glycine cleavage system T protein (aminomethyltransferase): gcvT (SHYC_06895); glycine cleavage system H protein: gcvH (SHYC_09735).
- 2-Methoxy-6-all-trans-polyprenyl-1,4-benzoquinol <=> 5-Methoxy-2-methyl-3-(all-trans-polyprenyl)benzene-1,4-diol. S-Adenosyl-L-methionine + 2-Methoxy-6-all-trans-polyprenyl-1,4-benzoquinol <=> S-Adenosyl-L-homocysteine + 5-Methoxy-2-methyl-3-(all-trans-polyprenyl)benzene-1,4-diol (R09737, EC 2.1.1.201). Catalysed by demethylmenaquinone methyltransferase / 2-methoxy-6-polyprenyl-1,4-benzoquinol methylase: ubiE.
- D-Fructose 6-phosphate <=> D-Mannose 6-phosphate. D-Mannose 6-phosphate <=> D-Fructose 6-phosphate (R00772, EC 5.3.1.8). Catalysed by mannose-6-phosphate isomerase: manA (SHYC_03560).
- Anthraniloyl-CoA <=> 2-Methylquinolin-4-ol. Anthraniloyl-CoA + 2 Malonyl-CoA <=> 2-Methylquinolin-4-ol + 3 CO2 + 3 CoA (R12049, EC 2.3.1.-). Catalysed by acyl carrier protein: acpP (SHYC_08255).
